Organism: Mus musculus
Category: Metabolic
Propagated by homology from PW039349

Summary
A triglyceride (TG, triacylglycerol, TAG, or triacylglyceride) is an ester derived from glycerol and three fatty acids. Triglycerides are the main constituents of body fat in humans and other animals, as well as vegetable fat. They are also present in the blood to enable the bidirectional transference of adipose fat and blood glucose from the liver, and are a major component of human skin oils. (Wikipedia) De novo biosynthesis of triglycerides is also known as the phosphatidic acid pathway, and it is mainly associated with the liver and adipose tissue. All membrane-localized enzymes are coloured dark green in the image. First, dihydroxyacetone phosphate (or glycerone phosphate) from glycolysis is used by the cytosolic enzyme glycerol-3-phosphate dehydrogenase [NAD(+)] to synthesize sn-glycerol 3-phosphate. Second, the mitochondrial outer membrane enzyme glycerol-3-phosphate acyltransferase esterifies an acyl-group to the sn-1 position of sn-glycerol 3-phosphate to form 1-acyl-sn-glycerol 3-phosphate (lysophosphatidic acid or LPA). The next three steps are localized to the endoplasmic reticulum membrane. The enzyme 1-acyl-sn-glycerol-3-phosphate acyltransferase converts LPA into phosphatidic acid (1,2-diacyl-sn-glycerol 3-phosphate) by esterifying an acyl-group to the sn-2 position of the glycerol backbone. Next, magnesium-dependent phosphatidate phosphatase catalyzes the conversion of phosphatidic acid into diacylglycerol. Last, the enzyme diacylglycerol O-acyltransferase synthesizes triacylglycerol from diacylglycerol and a fatty acyl-CoA.

Reactions among these elements
1. Dihydroxyacetone phosphate + NADH => Glycerol 3-phosphate + NAD; catalyst: Glycerol-3-phosphate dehydrogenase [NAD(+)], cytoplasmic (Gpd1)
2. Anteisoheneicosanoyl-CoA + Glycerol 3-phosphate => Coenzyme A + LysoPA(a-21:0/0:0); catalyst: Glycerol-3-phosphate acyltransferase (Gpam)
3. LysoPA(a-21:0/0:0) + Isotetradecanoyl-CoA => Coenzyme A + PA(a-21:0/i-14:0); catalyst: 1-Acyl-sn-glycerol-3-phosphate acyltransferase (Agpat2)
4. PA(a-21:0/i-14:0) + Water => DG(a-21:0/i-14:0/0:0) + Phosphate; catalyst: Phosphatidate phosphatase (Lpin1)
5. DG(a-21:0/i-14:0/0:0) + Decanoyl-CoA => TG(a-21:0/i-14:0/10:0) + Coenzyme A; catalyst: Diacylglycerol O-acyltransferase

Proteins
Glycerol-3-phosphate dehydrogenase [NAD(+)], cytoplasmic (Gpd1, P13707)

Metabolites
Anteisoheneicosanoyl-CoA; Coenzyme A; Decanoyl-CoA; DG(a-21:0/i-14:0/0:0); Dihydroxyacetone phosphate; Glycerol 3-phosphate; Hydrogen Ion; Isotetradecanoyl-CoA; LysoPA(a-21:0/0:0); NAD; NADH; PA(a-21:0/i-14:0); Phosphate; TG(a-21:0/i-14:0/10:0); Water

Pathway: De Novo Triacylglycerol Biosynthesis TG(a-21:0/i-14:0/10:0) (PW148158)